Transport in Lactobacillus delbrueckii subsp. lactis
Subsystem of Lactobacillus delbrueckii subsp. lactis strain CNRZ700 (Tjmoutinho/Lactobacillus), a genome-scale metabolic model of Lactobacillus delbrueckii subsp. lactis. It holds 93 reactions and 79 genes.
The model file names no subsystems; reactions are grouped by the subsystem or pathway that their identifiers have in BiGG, VMH, KEGG or MetaCyc, so a group may be only a fragment of its pathway.

1. L-methionine R-oxide transport via ABC system (rxn05614_c)
   H2O [cytosol] + ATP [cytosol] + L-methionine R-oxide [extracellular] -> ADP [cytosol] + Phosphate [cytosol] + H+ [cytosol] + L-methionine R-oxide [cytosol]
   Genes: (29397_._10_._peg_._1147 or 29397_._10_._peg_._15) and 29397_._10_._peg_._12

2. Lead (Pb+2) ABC transporter (rxn10344_c)
   H2O [cytosol] + ATP [cytosol] + Pb [cytosol] -> ADP [cytosol] + Phosphate [cytosol] + H+ [cytosol] + Pb [extracellular]
   Genes: 29397_._10_._peg_._148 or 29397_._10_._peg_._1792 or 29397_._10_._peg_._2305 or 29397_._10_._peg_._829

3. glycine transport in/out via proton symport (rxn05582_c), EC 2.A.3.1.-
   Glycine [extracellular] + H+ [extracellular] <-> Glycine [cytosol] + H+ [cytosol]
   Genes: 29397_._10_._peg_._1323

4. oligopeptide-transporting ATPase (rxn05542_c), EC 3.6.3.23, 3.A.1.5.-
   H2O [cytosol] + ATP [cytosol] + L-alanylglycine [extracellular] -> ADP [cytosol] + Phosphate [cytosol] + H+ [cytosol] + L-alanylglycine [cytosol]
   Genes: (29397_._10_._peg_._1620 or 29397_._10_._peg_._481) or (29397_._10_._peg_._1618 or 29397_._10_._peg_._479) or (29397_._10_._peg_._1619 or 29397_._10_._peg_._482) or (29397_._10_._peg_._118 or 29397_._10_._peg_._119 or 29397_._10_._peg_._1255 or 29397_._10_._peg_._1607 or 29397_._10_._peg_._1608 or 29397_._10_._peg_._1609 or 29397_._10_._peg_._1610 or 29397_._10_._peg_._1612 or 29397_._10_._peg_._1613 or 29397_._10_._peg_._1615 or 29397_._10_._peg_._1616 or 29397_._10_._peg_._1755 or 29397_._10_._peg_._1763 or 29397_._10_._peg_._2055 or 29397_._10_._peg_._23 or 29397_._10_._peg_._477 or 29397_._10_._peg_._478 or 29397_._10_._peg_._504 or 29397_._10_._peg_._505 or 29397_._10_._peg_._590 or 29397_._10_._peg_._591 or 29397_._10_._peg_._652 or 29397_._10_._peg_._653)

5. Dipeptide transport via ABC system (ala-thr) (rxn05545_c), EC 3.A.1.5.-
   H2O [cytosol] + ATP [cytosol] + ala-L-Thr-L [extracellular] -> ADP [cytosol] + Phosphate [cytosol] + H+ [cytosol] + ala-L-Thr-L [cytosol]
   Genes: (29397_._10_._peg_._1620 or 29397_._10_._peg_._481) or (29397_._10_._peg_._1618 or 29397_._10_._peg_._479) or (29397_._10_._peg_._1619 or 29397_._10_._peg_._482) or (29397_._10_._peg_._118 or 29397_._10_._peg_._119 or 29397_._10_._peg_._1255 or 29397_._10_._peg_._1607 or 29397_._10_._peg_._1608 or 29397_._10_._peg_._1609 or 29397_._10_._peg_._1610 or 29397_._10_._peg_._1612 or 29397_._10_._peg_._1613 or 29397_._10_._peg_._1615 or 29397_._10_._peg_._1616 or 29397_._10_._peg_._1755 or 29397_._10_._peg_._1763 or 29397_._10_._peg_._2055 or 29397_._10_._peg_._23 or 29397_._10_._peg_._477 or 29397_._10_._peg_._478 or 29397_._10_._peg_._504 or 29397_._10_._peg_._505 or 29397_._10_._peg_._590 or 29397_._10_._peg_._591 or 29397_._10_._peg_._652 or 29397_._10_._peg_._653)

6. Dipeptide transport via ABC system (ala-glu) (rxn05541_c), EC 3.A.1.5.-
   H2O [cytosol] + ATP [cytosol] + ala-L-glu-L [extracellular] -> ADP [cytosol] + Phosphate [cytosol] + H+ [cytosol] + ala-L-glu-L [cytosol]
   Genes: (29397_._10_._peg_._1620 or 29397_._10_._peg_._481) or (29397_._10_._peg_._1618 or 29397_._10_._peg_._479) or (29397_._10_._peg_._1619 or 29397_._10_._peg_._482) or (29397_._10_._peg_._118 or 29397_._10_._peg_._119 or 29397_._10_._peg_._1255 or 29397_._10_._peg_._1607 or 29397_._10_._peg_._1608 or 29397_._10_._peg_._1609 or 29397_._10_._peg_._1610 or 29397_._10_._peg_._1612 or 29397_._10_._peg_._1613 or 29397_._10_._peg_._1615 or 29397_._10_._peg_._1616 or 29397_._10_._peg_._1755 or 29397_._10_._peg_._1763 or 29397_._10_._peg_._2055 or 29397_._10_._peg_._23 or 29397_._10_._peg_._477 or 29397_._10_._peg_._478 or 29397_._10_._peg_._504 or 29397_._10_._peg_._505 or 29397_._10_._peg_._590 or 29397_._10_._peg_._591 or 29397_._10_._peg_._652 or 29397_._10_._peg_._653)

7. salicin transport via PEP:Pyr PTS (rxn05647_c)
   Phosphoenolpyruvate [cytosol] + Salicin [extracellular] <-> Pyruvate [cytosol] + Salicin-6P [cytosol]
   Genes: 29397_._10_._peg_._227

8. D-glucosamine transport via PEP:Pyr PTS (rxn05569_c)
   Phosphoenolpyruvate [cytosol] + GLUM [extracellular] <-> Pyruvate [cytosol] + D-Glucosamine phosphate [cytosol]
   Genes: 29397_._10_._peg_._227

9. D-fructose transport via PEP:Pyr PTS (rxn05560_c)
   Phosphoenolpyruvate [cytosol] + D-Fructose [extracellular] <-> Pyruvate [cytosol] + D-fructose-1-phosphate [cytosol]
   Genes: (29397_._10_._peg_._779 or 29397_._10_._peg_._781) and (29397_._10_._peg_._779 or 29397_._10_._peg_._781) and (29397_._10_._peg_._779 or 29397_._10_._peg_._781) and 29397_._10_._peg_._227

10. mannitol transport via PEP:Pyr PTS (rxn05617_c)
   Phosphoenolpyruvate [cytosol] + D-Mannitol [extracellular] <-> Pyruvate [cytosol] + D-mannitol-1-phosphate [cytosol]
   Genes: 29397_._10_._peg_._227 and 29397_._10_._peg_._300 and 29397_._10_._peg_._301 and 29397_._10_._peg_._301

11. maltose transport via PEP:Pyr PTS (rxn05607_c)
   Phosphoenolpyruvate [cytosol] + Maltose [extracellular] <-> Pyruvate [cytosol] + maltose-6-phosphate [cytosol]
   Genes: 29397_._10_._peg_._227

12. sucrose transport via PEP:Pyr PTS (rxn05655_c)
   Phosphoenolpyruvate [cytosol] + Sucrose [extracellular] <-> Pyruvate [cytosol] + 6-Phosphosucrose [cytosol]
   Genes: (29397_._10_._peg_._1347 or 29397_._10_._peg_._1348) and (29397_._10_._peg_._1347 or 29397_._10_._peg_._1348) and 29397_._10_._peg_._227

13. Galactitol transport via PEP:Pyr PTS (rxn05567_c)
   Phosphoenolpyruvate [cytosol] + Dulcose [extracellular] <-> Pyruvate [cytosol] + Galactitol 1-phosphate [cytosol]
   Genes: 29397_._10_._peg_._227

14. N-Acetyl-D-glucosamine transport via PEP:Pyr PTS (rxn05485_c)
   Phosphoenolpyruvate [cytosol] + N-Acetyl-D-glucosamine [extracellular] <-> Pyruvate [cytosol] + N-Acetyl-D-glucosamine 6-phosphate [cytosol]
   Genes: 29397_._10_._peg_._227

15. arbutin transport via PEP:Pyr PTS (rxn05501_c)
   Phosphoenolpyruvate [cytosol] + Ursin [extracellular] <-> Pyruvate [cytosol] + Arbutin-6P [cytosol]
   Genes: 29397_._10_._peg_._227

16. Lactose transport via PEP:Pyr PTS (rxn10865_c)
   Phosphoenolpyruvate [cytosol] + LACT [extracellular] <-> Pyruvate [cytosol] + Lactose-6-phosphate [cytosol]
   Genes: 29397_._10_._peg_._1369 or 29397_._10_._peg_._1366 or 29397_._10_._peg_._1369

17. D-sorbitol transport via PEP:Pyr PTS (rxn10184_c)
   Phosphoenolpyruvate [cytosol] + Sorbitol [extracellular] <-> Pyruvate [cytosol] + Sorbitol 6-phosphate [cytosol]
   Genes: 29397_._10_._peg_._227

18. D-mannose transport via PEP:Pyr PTS (rxn05610_c)
   Phosphoenolpyruvate [cytosol] + D-Mannose [extracellular] <-> Pyruvate [cytosol] + D-mannose-6-phosphate [cytosol]
   Genes: 29397_._10_._peg_._1318 or (29397_._10_._peg_._1316 and 29397_._10_._peg_._1316 and 29397_._10_._peg_._1317 and 29397_._10_._peg_._227)

19. D-glucose transport via PEP:Pyr PTS (rxn05226_c)
   D-Glucose [extracellular] + Phosphoenolpyruvate [cytosol] <-> Pyruvate [cytosol] + D-glucose-6-phosphate [cytosol]
   Genes: 29397_._10_._peg_._227

20. trehalose transport via PEP:Pyr PTS (rxn02005_c)
   Phosphoenolpyruvate [cytosol] + TRHL [extracellular] <-> Pyruvate [cytosol] + Trehalose 6-phosphate [cytosol]
   Genes: (29397_._10_._peg_._1910 or 29397_._10_._peg_._1911) and (29397_._10_._peg_._1910 or 29397_._10_._peg_._1911) and 29397_._10_._peg_._227

21. cellobiose transport via PEP:Pyr PTS (rxn05518_c)
   Phosphoenolpyruvate [cytosol] + CELB [extracellular] <-> Pyruvate [cytosol] + cellobiose 6-phoshate [cytosol]
   Genes: 29397_._10_._peg_._2148 or 29397_._10_._peg_._256

22. Cadmium-translocating P-type ATPase (rxn05516_c), EC 3.6.3.3, 3.6.3.46, 3.A.3.-.-
   H2O [cytosol] + ATP [cytosol] + Cd2+ [cytosol] -> ADP [cytosol] + Phosphate [cytosol] + H+ [cytosol] + Cd2+ [extracellular]
   Genes: 29397_._10_._peg_._148 or 29397_._10_._peg_._1792 or 29397_._10_._peg_._2305 or 29397_._10_._peg_._829

23. H2Ot5 (rxn05319_c)
   H2O [cytosol] -> H2O [extracellular]

24. oligopeptide-transporting ATPase (rxn05539_c), EC 3.6.3.23, 3.A.1.5.-
   H2O [cytosol] + ATP [cytosol] + Cys-Gly [extracellular] -> ADP [cytosol] + Phosphate [cytosol] + H+ [cytosol] + Cys-Gly [cytosol]
   Genes: (29397_._10_._peg_._1620 or 29397_._10_._peg_._481) or (29397_._10_._peg_._1618 or 29397_._10_._peg_._479) or (29397_._10_._peg_._1619 or 29397_._10_._peg_._482) or (29397_._10_._peg_._118 or 29397_._10_._peg_._119 or 29397_._10_._peg_._1255 or 29397_._10_._peg_._1607 or 29397_._10_._peg_._1608 or 29397_._10_._peg_._1609 or 29397_._10_._peg_._1610 or 29397_._10_._peg_._1612 or 29397_._10_._peg_._1613 or 29397_._10_._peg_._1615 or 29397_._10_._peg_._1616 or 29397_._10_._peg_._1755 or 29397_._10_._peg_._1763 or 29397_._10_._peg_._2055 or 29397_._10_._peg_._23 or 29397_._10_._peg_._477 or 29397_._10_._peg_._478 or 29397_._10_._peg_._504 or 29397_._10_._peg_._505 or 29397_._10_._peg_._590 or 29397_._10_._peg_._591 or 29397_._10_._peg_._652 or 29397_._10_._peg_._653)

25. Ammonia transport via diffusion (rxn05466_c)
   NH3 [extracellular] <-> NH3 [cytosol]
   Genes: 29397_._10_._peg_._1780 or 29397_._10_._peg_._1781

26. oligopeptide-transporting ATPase (rxn05535_c), EC 3.6.3.23, 3.A.1.5.-
   H2O [cytosol] + ATP [cytosol] + Gly-Met [extracellular] -> ADP [cytosol] + Phosphate [cytosol] + H+ [cytosol] + Gly-Met [cytosol]
   Genes: (29397_._10_._peg_._1620 or 29397_._10_._peg_._481) or (29397_._10_._peg_._1618 or 29397_._10_._peg_._479) or (29397_._10_._peg_._1619 or 29397_._10_._peg_._482) or (29397_._10_._peg_._118 or 29397_._10_._peg_._119 or 29397_._10_._peg_._1255 or 29397_._10_._peg_._1607 or 29397_._10_._peg_._1608 or 29397_._10_._peg_._1609 or 29397_._10_._peg_._1610 or 29397_._10_._peg_._1612 or 29397_._10_._peg_._1613 or 29397_._10_._peg_._1615 or 29397_._10_._peg_._1616 or 29397_._10_._peg_._1755 or 29397_._10_._peg_._1763 or 29397_._10_._peg_._2055 or 29397_._10_._peg_._23 or 29397_._10_._peg_._477 or 29397_._10_._peg_._478 or 29397_._10_._peg_._504 or 29397_._10_._peg_._505 or 29397_._10_._peg_._590 or 29397_._10_._peg_._591 or 29397_._10_._peg_._652 or 29397_._10_._peg_._653)

27. phosphate-transporting ATPase (rxn05145_c), EC 3.6.3.27, 3.A.1.7.-, 7.3.2.1
   H2O [cytosol] + ATP [cytosol] + Phosphate [extracellular] <-> ADP [cytosol] + 2 Phosphate [cytosol] + H+ [cytosol]
   Genes: 29397_._10_._peg_._2061 and 29397_._10_._peg_._2062 and 29397_._10_._peg_._2063 and 29397_._10_._peg_._2064

28. nonpolar-amino-acid-transporting ATPase (rxn05219_c), EC 3.6.3.22
   H2O [cytosol] + ATP [cytosol] + L-Methionine [extracellular] -> ADP [cytosol] + Phosphate [cytosol] + L-Methionine [cytosol] + H+ [cytosol]
   Genes: (29397_._10_._peg_._1147 or 29397_._10_._peg_._15) and 29397_._10_._peg_._12

29. Choline ABC transport (rxn05184_c)
   H2O [cytosol] + ATP [cytosol] + Choline sulfate [extracellular] -> ADP [cytosol] + Phosphate [cytosol] + H+ [cytosol] + Choline sulfate [cytosol]
   Genes: 29397_._10_._peg_._1789

30. zinc transport via ABC system (rxn05150_c), EC 3.A.1.15.-, 7.2.2.s
   H2O [cytosol] + ATP [cytosol] + Zn2+ [extracellular] -> ADP [cytosol] + Phosphate [cytosol] + Zn2+ [cytosol] + H+ [cytosol]
   Genes: 29397_._10_._peg_._776

31. choline transport via ABC system (rxn05159_c)
   H2O [cytosol] + ATP [cytosol] + Choline [extracellular] -> ADP [cytosol] + Phosphate [cytosol] + H+ [cytosol] + Choline [cytosol]
   Genes: 29397_._10_._peg_._1789

32. oligopeptide-transporting ATPase (rxn05533_c), EC 3.6.3.23, 3.A.1.5.-
   H2O [cytosol] + ATP [cytosol] + ala-L-asp-L [extracellular] -> ADP [cytosol] + Phosphate [cytosol] + H+ [cytosol] + ala-L-asp-L [cytosol]
   Genes: (29397_._10_._peg_._1620 or 29397_._10_._peg_._481) or (29397_._10_._peg_._1618 or 29397_._10_._peg_._479) or (29397_._10_._peg_._1619 or 29397_._10_._peg_._482) or (29397_._10_._peg_._118 or 29397_._10_._peg_._119 or 29397_._10_._peg_._1255 or 29397_._10_._peg_._1607 or 29397_._10_._peg_._1608 or 29397_._10_._peg_._1609 or 29397_._10_._peg_._1610 or 29397_._10_._peg_._1612 or 29397_._10_._peg_._1613 or 29397_._10_._peg_._1615 or 29397_._10_._peg_._1616 or 29397_._10_._peg_._1755 or 29397_._10_._peg_._1763 or 29397_._10_._peg_._2055 or 29397_._10_._peg_._23 or 29397_._10_._peg_._477 or 29397_._10_._peg_._478 or 29397_._10_._peg_._504 or 29397_._10_._peg_._505 or 29397_._10_._peg_._590 or 29397_._10_._peg_._591 or 29397_._10_._peg_._652 or 29397_._10_._peg_._653)

33. Gly-Phe ABC transporters (rxn12850_c), EC 3.A.1.5.-
   H2O [cytosol] + ATP [cytosol] + Gly-Phe [extracellular] -> ADP [cytosol] + Phosphate [cytosol] + H+ [cytosol] + Gly-Phe [cytosol]
   Genes: (29397_._10_._peg_._1620 or 29397_._10_._peg_._481) or (29397_._10_._peg_._1618 or 29397_._10_._peg_._479) or (29397_._10_._peg_._1619 or 29397_._10_._peg_._482) or (29397_._10_._peg_._118 or 29397_._10_._peg_._119 or 29397_._10_._peg_._1255 or 29397_._10_._peg_._1607 or 29397_._10_._peg_._1608 or 29397_._10_._peg_._1609 or 29397_._10_._peg_._1610 or 29397_._10_._peg_._1612 or 29397_._10_._peg_._1613 or 29397_._10_._peg_._1615 or 29397_._10_._peg_._1616 or 29397_._10_._peg_._1755 or 29397_._10_._peg_._1763 or 29397_._10_._peg_._2055 or 29397_._10_._peg_._23 or 29397_._10_._peg_._477 or 29397_._10_._peg_._478 or 29397_._10_._peg_._504 or 29397_._10_._peg_._505 or 29397_._10_._peg_._590 or 29397_._10_._peg_._591 or 29397_._10_._peg_._652 or 29397_._10_._peg_._653)

34. D-serine transport via proton symport (rxn05649_c), EC 2.A.3.1.-
   H+ [extracellular] + D-Serine [extracellular] <-> H+ [cytosol] + D-Serine [cytosol]
   Genes: 29397_._10_._peg_._1323

35. SERt2 (rxn05307_c), EC 2.A.42.-.-
   L-Serine [extracellular] + H+ [extracellular] <-> L-Serine [cytosol] + H+ [cytosol]
   Genes: 29397_._10_._peg_._1323

36. D-methionine transport via ABC system (rxn05183_c), EC 7.4.2.j
   H2O [cytosol] + ATP [cytosol] + D-Methionine [extracellular] -> ADP [cytosol] + Phosphate [cytosol] + H+ [cytosol] + D-Methionine [cytosol]
   Genes: (29397_._10_._peg_._1147 or 29397_._10_._peg_._15) and 29397_._10_._peg_._12

37. Butyro-betaine ABC transport (rxn05193_c)
   H2O [cytosol] + ATP [cytosol] + Butyro-betaine [extracellular] -> ADP [cytosol] + Phosphate [cytosol] + H+ [cytosol] + Butyro-betaine [cytosol]
   Genes: 29397_._10_._peg_._951 and 29397_._10_._peg_._951 and 29397_._10_._peg_._952

38. Gly-Cys ABC transporters (rxn12848_c), EC 3.A.1.5.-
   H2O [cytosol] + ATP [cytosol] + Gly-Cys [extracellular] -> ADP [cytosol] + Phosphate [cytosol] + H+ [cytosol] + Gly-Cys [cytosol]
   Genes: (29397_._10_._peg_._1620 or 29397_._10_._peg_._481) or (29397_._10_._peg_._1618 or 29397_._10_._peg_._479) or (29397_._10_._peg_._1619 or 29397_._10_._peg_._482) or (29397_._10_._peg_._118 or 29397_._10_._peg_._119 or 29397_._10_._peg_._1255 or 29397_._10_._peg_._1607 or 29397_._10_._peg_._1608 or 29397_._10_._peg_._1609 or 29397_._10_._peg_._1610 or 29397_._10_._peg_._1612 or 29397_._10_._peg_._1613 or 29397_._10_._peg_._1615 or 29397_._10_._peg_._1616 or 29397_._10_._peg_._1755 or 29397_._10_._peg_._1763 or 29397_._10_._peg_._2055 or 29397_._10_._peg_._23 or 29397_._10_._peg_._477 or 29397_._10_._peg_._478 or 29397_._10_._peg_._504 or 29397_._10_._peg_._505 or 29397_._10_._peg_._590 or 29397_._10_._peg_._591 or 29397_._10_._peg_._652 or 29397_._10_._peg_._653)

39. Xanthine ion-coupled transport (rxn05202_c), EC 2.A.40.-.-
   H+ [extracellular] + XAN [extracellular] <-> H+ [cytosol] + XAN [cytosol]
   Genes: 29397_._10_._peg_._1631

40. oligopeptide-transporting ATPase (rxn05547_c), EC 3.6.3.23, 3.A.1.5.-
   H2O [cytosol] + ATP [cytosol] + Gly-Gln [extracellular] -> ADP [cytosol] + Phosphate [cytosol] + H+ [cytosol] + Gly-Gln [cytosol]
   Genes: (29397_._10_._peg_._1620 or 29397_._10_._peg_._481) or (29397_._10_._peg_._1618 or 29397_._10_._peg_._479) or (29397_._10_._peg_._1619 or 29397_._10_._peg_._482) or (29397_._10_._peg_._118 or 29397_._10_._peg_._119 or 29397_._10_._peg_._1255 or 29397_._10_._peg_._1607 or 29397_._10_._peg_._1608 or 29397_._10_._peg_._1609 or 29397_._10_._peg_._1610 or 29397_._10_._peg_._1612 or 29397_._10_._peg_._1613 or 29397_._10_._peg_._1615 or 29397_._10_._peg_._1616 or 29397_._10_._peg_._1755 or 29397_._10_._peg_._1763 or 29397_._10_._peg_._2055 or 29397_._10_._peg_._23 or 29397_._10_._peg_._477 or 29397_._10_._peg_._478 or 29397_._10_._peg_._504 or 29397_._10_._peg_._505 or 29397_._10_._peg_._590 or 29397_._10_._peg_._591 or 29397_._10_._peg_._652 or 29397_._10_._peg_._653)

41. riboflavin transport in via proton symport (rxn05645_c)
   H+ [extracellular] + Riboflavin [extracellular] <-> H+ [cytosol] + Riboflavin [cytosol]
   Genes: 29397_._10_._peg_._1431

42. D-alanine transport via proton symport (rxn05494_c), EC 2.A.3.1.-
   H+ [extracellular] + D-Alanine [extracellular] <-> H+ [cytosol] + D-Alanine [cytosol]
   Genes: 29397_._10_._peg_._1323 or 29397_._10_._peg_._1323

43. Glycine betaine transport via ABC system (rxn05181_c), EC 3.A.1.12.-
   H2O [cytosol] + ATP [cytosol] + BET [extracellular] -> ADP [cytosol] + Phosphate [cytosol] + H+ [cytosol] + BET [cytosol]
   Genes: (29397_._10_._peg_._951 and 29397_._10_._peg_._951 and 29397_._10_._peg_._952) or 29397_._10_._peg_._952

44. Gly-Try ABC transporters (rxn12851_c), EC 3.A.1.5.-
   H2O [cytosol] + ATP [cytosol] + Gly-Tyr [extracellular] -> ADP [cytosol] + Phosphate [cytosol] + H+ [cytosol] + Gly-Tyr [cytosol]
   Genes: (29397_._10_._peg_._1620 or 29397_._10_._peg_._481) or (29397_._10_._peg_._1618 or 29397_._10_._peg_._479) or (29397_._10_._peg_._1619 or 29397_._10_._peg_._482) or (29397_._10_._peg_._118 or 29397_._10_._peg_._119 or 29397_._10_._peg_._1255 or 29397_._10_._peg_._1607 or 29397_._10_._peg_._1608 or 29397_._10_._peg_._1609 or 29397_._10_._peg_._1610 or 29397_._10_._peg_._1612 or 29397_._10_._peg_._1613 or 29397_._10_._peg_._1615 or 29397_._10_._peg_._1616 or 29397_._10_._peg_._1755 or 29397_._10_._peg_._1763 or 29397_._10_._peg_._2055 or 29397_._10_._peg_._23 or 29397_._10_._peg_._477 or 29397_._10_._peg_._478 or 29397_._10_._peg_._504 or 29397_._10_._peg_._505 or 29397_._10_._peg_._590 or 29397_._10_._peg_._591 or 29397_._10_._peg_._652 or 29397_._10_._peg_._653)

45. ATP phosphohydrolase (ferric-ion-transporting) (rxn05195_c), EC 3.6.3.30, 7.2.2.e
   H2O [cytosol] + ATP [cytosol] + fe3 [extracellular] -> ADP [cytosol] + Phosphate [cytosol] + H+ [cytosol] + fe3 [cytosol]

46. Proton sodium antiport (rxn05209_c)
   H+ [cytosol] + Na+ [extracellular] <-> H+ [extracellular] + Na+ [cytosol]
   Genes: 29397_._10_._peg_._2010 or (29397_._10_._peg_._1314 and 29397_._10_._peg_._2010)

47. cobalt transport in/out via permease (no H+) (rxn10474_c)
   Co2+ [cytosol] <-> Co2+ [extracellular]
   Genes: 29397_._10_._peg_._1524

48. arsenobetaine transport in via ABC system (rxn05504_c)
   H2O [cytosol] + ATP [cytosol] + ARSENOBETAINE [extracellular] -> ADP [cytosol] + Phosphate [cytosol] + H+ [cytosol] + ARSENOBETAINE [cytosol]
   Genes: 29397_._10_._peg_._951 and 29397_._10_._peg_._951 and 29397_._10_._peg_._952

49. L-methionine S-oxide transport via ABC system (rxn05613_c)
   H2O [cytosol] + ATP [cytosol] + L-Methionine S-oxide [extracellular] -> ADP [cytosol] + Phosphate [cytosol] + H+ [cytosol] + L-Methionine S-oxide [cytosol]
   Genes: (29397_._10_._peg_._1147 or 29397_._10_._peg_._15) and 29397_._10_._peg_._12

50. Mercury (Hg+2) ABC transporter (rxn10343_c)
   H2O [cytosol] + ATP [cytosol] + Hg2+ [cytosol] -> ADP [cytosol] + Phosphate [cytosol] + H+ [cytosol] + Hg2+ [extracellular]
   Genes: 29397_._10_._peg_._148 or 29397_._10_._peg_._1792 or 29397_._10_._peg_._2305 or 29397_._10_._peg_._829

51. oligopeptide-transporting ATPase (rxn05544_c), EC 3.6.3.23, 3.A.1.5.-
   H2O [cytosol] + ATP [cytosol] + Ala-Leu [extracellular] -> ADP [cytosol] + Phosphate [cytosol] + H+ [cytosol] + Ala-Leu [cytosol]
   Genes: (29397_._10_._peg_._1620 or 29397_._10_._peg_._481) or (29397_._10_._peg_._1618 or 29397_._10_._peg_._479) or (29397_._10_._peg_._1619 or 29397_._10_._peg_._482) or (29397_._10_._peg_._118 or 29397_._10_._peg_._119 or 29397_._10_._peg_._1255 or 29397_._10_._peg_._1607 or 29397_._10_._peg_._1608 or 29397_._10_._peg_._1609 or 29397_._10_._peg_._1610 or 29397_._10_._peg_._1612 or 29397_._10_._peg_._1613 or 29397_._10_._peg_._1615 or 29397_._10_._peg_._1616 or 29397_._10_._peg_._1755 or 29397_._10_._peg_._1763 or 29397_._10_._peg_._2055 or 29397_._10_._peg_._23 or 29397_._10_._peg_._477 or 29397_._10_._peg_._478 or 29397_._10_._peg_._504 or 29397_._10_._peg_._505 or 29397_._10_._peg_._590 or 29397_._10_._peg_._591 or 29397_._10_._peg_._652 or 29397_._10_._peg_._653)

52. oligopeptide-transporting ATPase (rxn05537_c), EC 3.6.3.23
   H2O [cytosol] + ATP [cytosol] + gly-asp-L [extracellular] -> ADP [cytosol] + Phosphate [cytosol] + H+ [cytosol] + gly-asp-L [cytosol]
   Genes: (29397_._10_._peg_._1620 or 29397_._10_._peg_._481) or (29397_._10_._peg_._1618 or 29397_._10_._peg_._479) or (29397_._10_._peg_._1619 or 29397_._10_._peg_._482) or (29397_._10_._peg_._118 or 29397_._10_._peg_._119 or 29397_._10_._peg_._1255 or 29397_._10_._peg_._1607 or 29397_._10_._peg_._1608 or 29397_._10_._peg_._1609 or 29397_._10_._peg_._1610 or 29397_._10_._peg_._1612 or 29397_._10_._peg_._1613 or 29397_._10_._peg_._1615 or 29397_._10_._peg_._1616 or 29397_._10_._peg_._1755 or 29397_._10_._peg_._1763 or 29397_._10_._peg_._2055 or 29397_._10_._peg_._23 or 29397_._10_._peg_._477 or 29397_._10_._peg_._478 or 29397_._10_._peg_._504 or 29397_._10_._peg_._505 or 29397_._10_._peg_._590 or 29397_._10_._peg_._591 or 29397_._10_._peg_._652 or 29397_._10_._peg_._653)

53. Hypoxanthine ion-coupled transport (rxn05201_c)
   H+ [extracellular] + HYXN [extracellular] <-> H+ [cytosol] + HYXN [cytosol]
   Genes: 29397_._10_._peg_._2175

54. Crotono-betaine ABC transport (rxn05192_c)
   H2O [cytosol] + ATP [cytosol] + crotonobetaine [extracellular] -> ADP [cytosol] + Phosphate [cytosol] + H+ [cytosol] + crotonobetaine [cytosol]
   Genes: 29397_._10_._peg_._951 and 29397_._10_._peg_._951 and 29397_._10_._peg_._952

55. Dipeptide transport via ABC system (gly-pro-L) (rxn05538_c), EC 3.A.1.5.-
   H2O [cytosol] + ATP [cytosol] + gly-pro-L [extracellular] -> ADP [cytosol] + Phosphate [cytosol] + H+ [cytosol] + gly-pro-L [cytosol]
   Genes: (29397_._10_._peg_._1620 or 29397_._10_._peg_._481) or (29397_._10_._peg_._1618 or 29397_._10_._peg_._479) or (29397_._10_._peg_._1619 or 29397_._10_._peg_._482) or (29397_._10_._peg_._118 or 29397_._10_._peg_._119 or 29397_._10_._peg_._1255 or 29397_._10_._peg_._1607 or 29397_._10_._peg_._1608 or 29397_._10_._peg_._1609 or 29397_._10_._peg_._1610 or 29397_._10_._peg_._1612 or 29397_._10_._peg_._1613 or 29397_._10_._peg_._1615 or 29397_._10_._peg_._1616 or 29397_._10_._peg_._1755 or 29397_._10_._peg_._1763 or 29397_._10_._peg_._2055 or 29397_._10_._peg_._23 or 29397_._10_._peg_._477 or 29397_._10_._peg_._478 or 29397_._10_._peg_._504 or 29397_._10_._peg_._505 or 29397_._10_._peg_._590 or 29397_._10_._peg_._591 or 29397_._10_._peg_._652 or 29397_._10_._peg_._653)

56. Gly-Leu ABC transporters (rxn12849_c), EC 3.A.1.5.-
   H2O [cytosol] + ATP [cytosol] + Gly-Leu [extracellular] -> ADP [cytosol] + Phosphate [cytosol] + H+ [cytosol] + Gly-Leu [cytosol]
   Genes: (29397_._10_._peg_._1620 or 29397_._10_._peg_._481) or (29397_._10_._peg_._1618 or 29397_._10_._peg_._479) or (29397_._10_._peg_._1619 or 29397_._10_._peg_._482) or (29397_._10_._peg_._118 or 29397_._10_._peg_._119 or 29397_._10_._peg_._1255 or 29397_._10_._peg_._1607 or 29397_._10_._peg_._1608 or 29397_._10_._peg_._1609 or 29397_._10_._peg_._1610 or 29397_._10_._peg_._1612 or 29397_._10_._peg_._1613 or 29397_._10_._peg_._1615 or 29397_._10_._peg_._1616 or 29397_._10_._peg_._1755 or 29397_._10_._peg_._1763 or 29397_._10_._peg_._2055 or 29397_._10_._peg_._23 or 29397_._10_._peg_._477 or 29397_._10_._peg_._478 or 29397_._10_._peg_._504 or 29397_._10_._peg_._505 or 29397_._10_._peg_._590 or 29397_._10_._peg_._591 or 29397_._10_._peg_._652 or 29397_._10_._peg_._653)

57. Biotin ABC transporter (rxn05223_c)
   H2O [cytosol] + ATP [cytosol] + BIOT [extracellular] -> ADP [cytosol] + Phosphate [cytosol] + H+ [cytosol] + BIOT [cytosol]
   Genes: 29397_._10_._peg_._1130 or 29397_._10_._peg_._1131

58. O2 transport via diffusion (rxn05468_c)
   O2 [extracellular] <-> O2 [cytosol]

59. Dipeptide transport via ABC system (gly-glu) (rxn05534_c)
   H2O [cytosol] + ATP [cytosol] + gly-glu-L [extracellular] -> ADP [cytosol] + Phosphate [cytosol] + H+ [cytosol] + gly-glu-L [cytosol]
   Genes: (29397_._10_._peg_._1620 or 29397_._10_._peg_._481) or (29397_._10_._peg_._1618 or 29397_._10_._peg_._479) or (29397_._10_._peg_._1619 or 29397_._10_._peg_._482) or (29397_._10_._peg_._118 or 29397_._10_._peg_._119 or 29397_._10_._peg_._1255 or 29397_._10_._peg_._1607 or 29397_._10_._peg_._1608 or 29397_._10_._peg_._1609 or 29397_._10_._peg_._1610 or 29397_._10_._peg_._1612 or 29397_._10_._peg_._1613 or 29397_._10_._peg_._1615 or 29397_._10_._peg_._1616 or 29397_._10_._peg_._1755 or 29397_._10_._peg_._1763 or 29397_._10_._peg_._2055 or 29397_._10_._peg_._23 or 29397_._10_._peg_._477 or 29397_._10_._peg_._478 or 29397_._10_._peg_._504 or 29397_._10_._peg_._505 or 29397_._10_._peg_._590 or 29397_._10_._peg_._591 or 29397_._10_._peg_._652 or 29397_._10_._peg_._653)

60. oligopeptide-transporting ATPase (rxn05540_c), EC 3.6.3.23, 3.A.1.5.-
   H2O [cytosol] + ATP [cytosol] + Ala-Gln [extracellular] -> ADP [cytosol] + Phosphate [cytosol] + H+ [cytosol] + Ala-Gln [cytosol]
   Genes: (29397_._10_._peg_._1620 or 29397_._10_._peg_._481) or (29397_._10_._peg_._1618 or 29397_._10_._peg_._479) or (29397_._10_._peg_._1619 or 29397_._10_._peg_._482) or (29397_._10_._peg_._118 or 29397_._10_._peg_._119 or 29397_._10_._peg_._1255 or 29397_._10_._peg_._1607 or 29397_._10_._peg_._1608 or 29397_._10_._peg_._1609 or 29397_._10_._peg_._1610 or 29397_._10_._peg_._1612 or 29397_._10_._peg_._1613 or 29397_._10_._peg_._1615 or 29397_._10_._peg_._1616 or 29397_._10_._peg_._1755 or 29397_._10_._peg_._1763 or 29397_._10_._peg_._2055 or 29397_._10_._peg_._23 or 29397_._10_._peg_._477 or 29397_._10_._peg_._478 or 29397_._10_._peg_._504 or 29397_._10_._peg_._505 or 29397_._10_._peg_._590 or 29397_._10_._peg_._591 or 29397_._10_._peg_._652 or 29397_._10_._peg_._653)

61. Uracil permease (rxn05197_c), EC 2.A.40.-.-
   H+ [extracellular] + Uracil [extracellular] <-> H+ [cytosol] + Uracil [cytosol]
   Genes: 29397_._10_._peg_._254

62. ATP phosphohydrolase (polar-amino-acid-importing) (rxn05155_c), EC 3.6.3.21, 7.4.2.1
   H2O [cytosol] + ATP [cytosol] + L-Glutamine [extracellular] -> ADP [cytosol] + Phosphate [cytosol] + L-Glutamine [cytosol] + H+ [cytosol]
   Genes: 29397_._10_._peg_._2174 or 29397_._10_._peg_._280

63. Dipeptide transport via ABC system (met-ala) (rxn05536_c), EC 3.A.1.5.-
   H2O [cytosol] + ATP [cytosol] + met-L-ala-L [extracellular] -> ADP [cytosol] + Phosphate [cytosol] + H+ [cytosol] + met-L-ala-L [cytosol]
   Genes: (29397_._10_._peg_._1620 or 29397_._10_._peg_._481) or (29397_._10_._peg_._1618 or 29397_._10_._peg_._479) or (29397_._10_._peg_._1619 or 29397_._10_._peg_._482) or (29397_._10_._peg_._118 or 29397_._10_._peg_._119 or 29397_._10_._peg_._1255 or 29397_._10_._peg_._1607 or 29397_._10_._peg_._1608 or 29397_._10_._peg_._1609 or 29397_._10_._peg_._1610 or 29397_._10_._peg_._1612 or 29397_._10_._peg_._1613 or 29397_._10_._peg_._1615 or 29397_._10_._peg_._1616 or 29397_._10_._peg_._1755 or 29397_._10_._peg_._1763 or 29397_._10_._peg_._2055 or 29397_._10_._peg_._23 or 29397_._10_._peg_._477 or 29397_._10_._peg_._478 or 29397_._10_._peg_._504 or 29397_._10_._peg_._505 or 29397_._10_._peg_._590 or 29397_._10_._peg_._591 or 29397_._10_._peg_._652 or 29397_._10_._peg_._653)

64. Dipeptide transport via ABC system (gly-asn) (rxn05546_c), EC 3.A.1.5.-
   H2O [cytosol] + ATP [cytosol] + gly-asn-L [extracellular] -> ADP [cytosol] + Phosphate [cytosol] + H+ [cytosol] + gly-asn-L [cytosol]
   Genes: (29397_._10_._peg_._1620 or 29397_._10_._peg_._481) or (29397_._10_._peg_._1618 or 29397_._10_._peg_._479) or (29397_._10_._peg_._1619 or 29397_._10_._peg_._482) or (29397_._10_._peg_._118 or 29397_._10_._peg_._119 or 29397_._10_._peg_._1255 or 29397_._10_._peg_._1607 or 29397_._10_._peg_._1608 or 29397_._10_._peg_._1609 or 29397_._10_._peg_._1610 or 29397_._10_._peg_._1612 or 29397_._10_._peg_._1613 or 29397_._10_._peg_._1615 or 29397_._10_._peg_._1616 or 29397_._10_._peg_._1755 or 29397_._10_._peg_._1763 or 29397_._10_._peg_._2055 or 29397_._10_._peg_._23 or 29397_._10_._peg_._477 or 29397_._10_._peg_._478 or 29397_._10_._peg_._504 or 29397_._10_._peg_._505 or 29397_._10_._peg_._590 or 29397_._10_._peg_._591 or 29397_._10_._peg_._652 or 29397_._10_._peg_._653)

65. Potassium uptake (rxn05206_c), EC 1.A.1.-.-
   K+ [extracellular] <-> K+ [cytosol]
   Genes: 29397_._10_._peg_._1591

66. oligopeptide-transporting ATPase (rxn05543_c), EC 3.6.3.23, 3.A.1.5.-
   H2O [cytosol] + ATP [cytosol] + Ala-His [extracellular] -> ADP [cytosol] + Phosphate [cytosol] + H+ [cytosol] + Ala-His [cytosol]
   Genes: (29397_._10_._peg_._1620 or 29397_._10_._peg_._481) or (29397_._10_._peg_._1618 or 29397_._10_._peg_._479) or (29397_._10_._peg_._1619 or 29397_._10_._peg_._482) or (29397_._10_._peg_._118 or 29397_._10_._peg_._119 or 29397_._10_._peg_._1255 or 29397_._10_._peg_._1607 or 29397_._10_._peg_._1608 or 29397_._10_._peg_._1609 or 29397_._10_._peg_._1610 or 29397_._10_._peg_._1612 or 29397_._10_._peg_._1613 or 29397_._10_._peg_._1615 or 29397_._10_._peg_._1616 or 29397_._10_._peg_._1755 or 29397_._10_._peg_._1763 or 29397_._10_._peg_._2055 or 29397_._10_._peg_._23 or 29397_._10_._peg_._477 or 29397_._10_._peg_._478 or 29397_._10_._peg_._504 or 29397_._10_._peg_._505 or 29397_._10_._peg_._590 or 29397_._10_._peg_._591 or 29397_._10_._peg_._652 or 29397_._10_._peg_._653)

67. thiamine transport via ABC system (rxn05177_c), EC 7.6.2.p
   H2O [cytosol] + ATP [cytosol] + Thiamin [extracellular] -> ADP [cytosol] + Phosphate [cytosol] + H+ [cytosol] + Thiamin [cytosol]
   Genes: 29397_._10_._peg_._1213 and 29397_._10_._peg_._1214

68. CO2 transporter via diffusion (rxn05467_c)
   CO2 [extracellular] <-> CO2 [cytosol]

69. Heme transport via ABC system (rxn05148_c)
   H2O [cytosol] + ATP [cytosol] + Heme [extracellular] -> ADP [cytosol] + Phosphate [cytosol] + Heme [cytosol] + H+ [cytosol]

70. L-lysine reversible transport via proton symport (rxn09674_c)
   L-Lysine [extracellular] + H+ [extracellular] -> L-Lysine [cytosol] + H+ [cytosol]

71. CoA transporter (rxn10832_c)
   CoA [extracellular] -> CoA [cytosol]

72. Transport of putrescine, extracellular (rxn05687_c)
   H+ [extracellular] + Putrescine [extracellular] -> H+ [cytosol] + Putrescine [cytosol]

73. chlorideion transport out via diffusion (rxn10473_c)
   Cl- [extracellular] -> Cl- [cytosol]

74. NADH dehydrogenase (demethylmenaquinone-8 & 2.8 protons) (rxn10124_c), EC 1.6.5.3
   NAD [cytosol] + 2.8 H+ [extracellular] + 2-Demethylmenaquinol 8 [cytosol] -> NADH [cytosol] + 3.8 H+ [cytosol] + 2-Demethylmenaquinone 8 [cytosol]

75. Guanosine ion-coupled transport (rxn05204_c)
   H+ [extracellular] + Guanosine [extracellular] -> H+ [cytosol] + Guanosine [cytosol]

76. Octadecanoate transport via proton symport (rxn10161_c)
   H+ [extracellular] + ocdca [extracellular] -> H+ [cytosol] + ocdca [cytosol]

77. Menaquinone transport (rxn12664_c)
   Menaquinone 7 [extracellular] -> Menaquinone 7 [cytosol]

78. spermidine transport via ABC system (rxn05175_c), EC 3.6.3.31
   H2O [cytosol] + ATP [cytosol] + Spermidine [extracellular] -> ADP [cytosol] + Phosphate [cytosol] + H+ [cytosol] + Spermidine [cytosol]

79. L-valine transport in via proton symport (rxn05669_c)
   H+ [extracellular] + L-Valine [extracellular] -> H+ [cytosol] + L-Valine [cytosol]

80. folate transport via proton simport (rxn05255_c)
   H+ [extracellular] + Folate [extracellular] -> H+ [cytosol] + Folate [cytosol]

81. sulfate transport in via proton symport (rxn05651_c), EC 2.A.53.-.-
   Sulfate [extracellular] + H+ [extracellular] -> Sulfate [cytosol] + H+ [cytosol]

82. manganese transport in via proton symport (rxn05618_c), EC 2.A.55.-.-
   Mn2+ [extracellular] + H+ [extracellular] -> Mn2+ [cytosol] + H+ [cytosol]

83. calcium transport in/out via proton antiporter (rxn05514_c), EC 2.A.19.-.-
   Ca2+ [extracellular] + H+ [cytosol] -> Ca2+ [cytosol] + H+ [extracellular]

84. Branched chain amino acid:H+ symporter (Isoleucine) (rxn05244_c)
   H+ [extracellular] + L-Isoleucine [extracellular] -> H+ [cytosol] + L-Isoleucine [cytosol]

85. L-tryptophan transport in via proton symport (rxn05663_c), EC 2.A.3.1.-
   L-Tryptophan [extracellular] + H+ [extracellular] -> L-Tryptophan [cytosol] + H+ [cytosol]

86. M-diaminopimelic acid ABC transport (rxn10145_c), EC 7.4.2.-
   H2O [cytosol] + ATP [cytosol] + meso-2,6-Diaminopimelate [extracellular] -> ADP [cytosol] + Phosphate [cytosol] + H+ [cytosol] + meso-2,6-Diaminopimelate [cytosol]

87. NADP transporter (rxn13360_c)
   NADP [extracellular] -> NADP [cytosol]

88. Copper transport via ABC system (rxn10481_c)
   H2O [cytosol] + ATP [cytosol] + Cu2+ [extracellular] -> ADP [cytosol] + Phosphate [cytosol] + Cu2+ [cytosol] + H+ [cytosol]
   Genes: 29397_._10_._peg_._148 or 29397_._10_._peg_._1792 or 29397_._10_._peg_._2305 or 29397_._10_._peg_._829

89. Copper-transporting ATPase (rxn05528_c), EC 3.6.3.-, 3.6.3.4, 3.A.3.-.-
   H2O [cytosol] + ATP [cytosol] + Cu2+ [cytosol] -> ADP [cytosol] + Phosphate [cytosol] + Cu2+ [extracellular] + H+ [cytosol]
   Genes: 29397_._10_._peg_._148 or 29397_._10_._peg_._1792 or 29397_._10_._peg_._2305 or 29397_._10_._peg_._829

90. arginine/ornithine antiporter (rxn10131_c)
   L-Arginine [extracellular] + Ornithine [cytosol] <-> L-Arginine [cytosol] + Ornithine [extracellular]
   Genes: 29397_._10_._peg_._2034 or 29397_._10_._peg_._2135

91. ornithine transport via diffusion (extracellular to periplasm) (rxn10824_c)
   Ornithine [extracellular] -> Ornithine [cytosol]

92. Mg2+-importing ATPase (rxn10571_c), EC 3.6.3.2, 7.2.2.m
   H2O [cytosol] + ATP [cytosol] + Mg [extracellular] -> ADP [cytosol] + Phosphate [cytosol] + H+ [cytosol] + Mg [cytosol]

93. magnesium transport in/out via permease (no H+) (rxn05616_c), EC 1.A.35.-.-
   Mg [cytosol] <-> Mg [extracellular]
   Genes: 29397_._10_._peg_._1524